A KEGG organism pathway
Organism: Granulicella sp. 5B5 (Prokaryotes > Bacteria > Acidobacteriota > Granulicella)
The steps and any description are KEGG's general ones. This genome's genes are matched to them by orthology.
Only part of this genome's gene assignments is listed here.

[Reaction sequence 1 (genes listed for only part of it)]
1. Chorismate => 3-[(1-Carboxyvinyl)oxy]benzoate. Chorismate <=> 3-[(1-Carboxyvinyl)oxy]benzoate + H2O (R10666, EC 4.2.1.151). Catalysed by chorismate dehydratase: GOB94_04740.
2. 3-[(1-Carboxyvinyl)oxy]benzoate => 6-Amino-6-deoxyfutalosine. S-Adenosyl-L-methionine + 3-[(1-Carboxyvinyl)oxy]benzoate + H2O <=> 6-Amino-6-deoxyfutalosine + L-Methionine + HCO3- (R10667, EC 2.5.1.120). Catalysed by aminodeoxyfutalosine synthase: mqnE (GOB94_15760).
3. 6-Amino-6-deoxyfutalosine => Futalosine. 6-Amino-6-deoxyfutalosine + H2O <=> Futalosine + Ammonia (R10695, EC 3.5.4.40). Catalysed by aminodeoxyfutalosine deaminase: add (GOB94_08365).
4. Futalosine => Dehypoxanthine futalosine. Reaction R08587.
5. Dehypoxanthine futalosine => Cyclic dehypoxanthine futalosine. Dehypoxanthine futalosine + S-Adenosyl-L-methionine <=> Cyclic dehypoxanthine futalosine + 5'-Deoxyadenosine + L-Methionine (R08588, EC 1.21.98.1). Catalysed by cyclic dehypoxanthinyl futalosine synthase: mqnC (GOB94_06160).
6. Cyclic dehypoxanthine futalosine => 1,4-Dihydroxy-6-naphthoate. Cyclic dehypoxanthine futalosine <=> 1,4-Dihydroxy-6-naphthoate + Glycerone (R08589, EC 4.1.99.29). Catalysed by 5,8-dihydroxy-2-naphthoate synthase: GOB94_00365.

[Further reactions]
  (1R,6R)-6-Hydroxy-2-succinylcyclohexa-2,4-diene-1-carboxylate => 2-Succinylbenzoate. 2-Succinylbenzoate + H2O <=> (1R,6R)-6-Hydroxy-2-succinylcyclohexa-2,4-diene-1-carboxylate (R04031, EC 4.2.1.113). Catalysed by o-succinylbenzoate synthase: menC (GOB94_15025).
  4-Hydroxybenzoate + all-trans-Polyprenyl diphosphate => 4-Hydroxy-3-polyprenylbenzoate. all-trans-Polyprenyl diphosphate + 4-Hydroxybenzoate <=> 4-Hydroxy-3-polyprenylbenzoate + Diphosphate (R05000, EC 2.5.1.39). Catalysed by 4-hydroxybenzoate polyprenyltransferase: GOB94_13160.
  4-Hydroxy-3-polyprenylbenzoate => 2-Polyprenylphenol. 2-Polyprenylphenol + CO2 <=> 4-Hydroxy-3-polyprenylbenzoate (R04985, EC 4.1.1.98). Catalysed by 4-hydroxy-3-polyprenylbenzoate decarboxylase: GOB94_02350; flavin prenyltransferase: GOB94_02985.
  Phylloquinone => Phylloquinol. Phylloquinone + NADH + H+ <=> Phylloquinol + NAD+ (R03816, EC 1.6.5.2). Catalysed by NAD(P)H dehydrogenase (quinone): GOB94_08320.
  Menaquinone => Menaquinol. Menaquinone + H+ + NADH <=> Menaquinol + NAD+ (R02964, EC 1.6.5.2). Catalysed by NAD(P)H dehydrogenase (quinone): GOB94_08320.

This pathway is Ubiquinone and other terpenoid-quinone biosynthesis - Granulicella sp. 5B5.
KEGG pathway grb00130
Class: Metabolism > Metabolism of cofactors and vitamins
